35790.36 (emmamglass/PATHGENN): genome-scale metabolic model of Rickettsia japonica
File 35790.36.sbml in the GitHub repository emmamglass/PATHGENN.

The model has 647 reactions, 774 metabolites and 325 genes. Metabolites by compartment: cytosol 720, extracellular 54.
The model file names no subsystems; reactions are grouped by the subsystem or pathway that their identifiers have in BiGG, VMH, KEGG or MetaCyc, so a group may be only a fragment of its pathway.

Subsystems (reactions, genes):
- Reactions with no subsystem: 80, 51
- Exchange and demand reactions: 55, 0
- Transport: 48, 0
- Fatty acid biosynthesis: 38, 6
- Purine metabolism: 33, 33
- Pyrimidine metabolism: 24, 21
- Metabolism of xenobiotics by cytochrome P450: 19, 1
- Ubiquinone and other terpenoid-quinone biosynthesis: 17, 17
- Porphyrin and chlorophyll metabolism: 16, 16
- Fatty acid elongation: 15, 6
- Valine, leucine and isoleucine degradation: 14, 7
- Citrate cycle (TCA cycle): 12, 15
- Folate biosynthesis: 12, 7
- Glycine, serine and threonine metabolism: 11, 12
- Alanine, aspartate and glutamate metabolism: 11, 9
- One carbon pool by folate: 11, 7
- Lipopolysaccharide biosynthesis: 10, 12
- Cysteine and methionine metabolism: 10, 12
- Glycolysis / Gluconeogenesis: 9, 8
- Glycerophospholipid metabolism: 9, 7
- Lysine biosynthesis: 9, 11
- Pantothenate and CoA biosynthesis: 6, 2
- Terpenoid backbone biosynthesis: 6, 6
- Nitrogen metabolism: 6, 4
- Phenylalanine metabolism: 6, 8
- Peptidoglycan biosynthesis: 6, 8
- Phenylalanine, tyrosine and tryptophan biosynthesis: 6, 4
- Amino sugar and nucleotide sugar metabolism: 6, 5
- Nicotinate and nicotinamide metabolism: 6, 7
- Fructose and mannose metabolism: 5, 8
- Biotin metabolism: 5, 6
- Glyoxylate and dicarboxylate metabolism: 4, 7
- Glycerolipid metabolism: 4, 3
- Selenocompound metabolism: 4, 11
- Pentose phosphate pathway: 4, 6
- Tyrosine metabolism: 4, 1
- Fatty Acid Degradation: 4, 5
- Phenylpropanoid biosynthesis: 3, 2
- Aminobenzoate degradation: 3, 4
- Arginine and proline metabolism: 3, 4
- Pyruvate metabolism: 3, 4
- Vitamin B6 metabolism: 3, 2
- Starch and sucrose metabolism: 3, 2
- Cyanoamino acid metabolism: 3, 1
- Thiamine metabolism: 3, 2
- Glutathione metabolism: 3, 2
- Biosynthesis of unsaturated fatty acids: 3, 3
- Monoterpenoid biosynthesis: 3, 1
- Limonene and pinene degradation: 3, 3
- Tryptophan metabolism: 2, 4
- Propanoate metabolism: 2, 3
- Taurine and hypotaurine metabolism: 2, 3
- Aminoacyl-tRNA biosynthesis: 2, 3
- D-Alanine metabolism: 2, 3
- Synthesis and degradation of ketone bodies: 2, 5
- Inositol phosphate metabolism: 2, 2
- Streptomycin biosynthesis: 2, 3
- Benzoate degradation: 2, 4
- Riboflavin metabolism: 2, 2
- D-Glutamine and D-glutamate metabolism: 2, 2
- Methane metabolism: 2, 2
- Geraniol degradation: 2, 2
- archaetidylserine and archaetidylethanolamine biosynthesis: 2, 0
- pyoverdine I biosynthesis: 2, 0
- superpathway of cytosolic glycolysis (plants), pyruvate dehydrogenase and TCA cycle: 1, 5
- pyruvate fermentation to acetate and lactate I: 1, 5
- C5-Branched dibasic acid metabolism: 1, 2
- Lipoic acid metabolism: 1, 2
- Ether lipid metabolism: 1, 1
- Kdo transfer to lipid IVA III (Chlamydia): 1, 3
- Lysine degradation: 1, 1
- Sphingolipid metabolism: 1, 1
- Steroid hormone biosynthesis: 1, 1
- Styrene degradation: 1, 2
- superpathway of (Kdo)2-lipid A biosynthesis: 1, 1
- molybdenum cofactor biosynthesis: 1, 2
- Penicillin and cephalosporin biosynthesis: 1, 1
- Drug metabolism - cytochrome P450: 1, 1
- Steroid degradation: 1, 1
- beta-Alanine metabolism: 1, 3
- unsaturated, even numbered fatty acid beta-oxidation: 1, 1
- Sulfur metabolism: 1, 1
- Galactose metabolism: 1, 1
- cyanate degradation: 1, 1
- gallate degradation II: 1, 1
- enterobacterial common antigen biosynthesis: 1, 1
- N-Glycan biosynthesis: 1, 1
- Chloroalkane and chloroalkene degradation: 1, 1
- nitrate reduction I (denitrification): 1, 0
- 4-aminophenol degradation: 1, 0
- iron reduction and absorption: 1, 0
- L-methionine biosynthesis IV (archaea): 1, 0
- nitrate reduction II (assimilatory): 1, 0
- L-isoleucine biosynthesis V: 1, 0
- L-lysine biosynthesis I: 1, 0
- nitrogen fixation II (flavodoxin): 1, 0
- Bisphenol degradation: 1, 0
- L-leucine degradation I: 1, 0
- nitrite-dependent anaerobic methane oxidation: 1, 0
- oxalate degradation I: 1, 0

Biomass reaction Biomass Reaction: 0.4 Protein biosynthesis + 0.15 RNA transcription + 0.05 DNA replication + 0.05 Lipid + 0.2 Cofactor Pool + 20 H2O + 20 ATP => Biomass + 20 ADP + 20 Phosphate